Pathway: Vancomycin resistance - Sinorhizobium meliloti Rm41
KEGG pathway smi01502
Organism: Sinorhizobium meliloti Rm41 (Prokaryotes > Bacteria > Alphaproteobacteria > Sinorhizobium)
Projected from a reference pathway through KEGG orthologs, so not all of it need apply to this organism.
Class: Human Diseases > Drug resistance: antimicrobial

Vancomycin (VCM) is a glycopeptide antibiotic agent that inhibits the synthesis of peptidolgycan in the production of bacterial cell walls. It is active in most Gram-positive bacteria and acts by binding to the D-Ala-D-Ala C-terminus of pentapeptide, thus blocking the addition of subunits to the peptidoglycan backbone. The resistance to VCM was first described among enterococci in the late 1980s in Europe. Subsequently, vancomycin-resistant enteococci (VRE) have been observed in many countries. The genes encoding resistance are carried on plasmids that can tranfer themselves from cell to cell and on tranponsons that can jump from plamids to the chromosome. Up to now, at least six resistance operon types are characterized, namely VanA, VanB, VanC, VanD, VanE and VanG. The VanA and VanB operons are detected on plasmids or in the chromosome, whereas the rest are found in the chromosome. In addition, Streptomyces, which is non-pathogenic, non-glycopeptide-producing actinomycete, also shows high-level resistance to VCM. In Streptomyces, novel genes (vanK and vanJ) are characterized with no counterparts found in the resistance clusters of pathogenic bacteria. The expression of vancomycin resistance pathway is induced by the VanS-VanR two component system, and D-Ala-D-Lac or D-Ala-D-Ser dipsipeptides are formed in place of D-Ala-D-Ala dipeptide. Thus, VCM cannot bind to pentadepsipeptide[D-Lac] or pentadepsipeptide[D-Ser]. The D-Ala-D-Lac variation shows high levels of resistance to VCM, especially in VanA type, wheras the D-Ala-D-Ser variation shows low levels of resistance. The modified pepidoglycan can interact with cross-linking enzymes (PBPs), thus cell wall is successfully formed.

Genes:
- ddl (BN406_01994): D-alanine--D-alanine ligase [K01921; EC 6.3.2.4]
- alr (BN406_00863): Alanine racemase [K01775; EC 5.1.1.1]
- dadX (BN406_06684): Alanine racemase, catabolic [K01775; EC 5.1.1.1]
- BN406_02003: UDP-N-acetylmuramoylalanyl-D-glutamyl-2,6-diaminopimelate/D-alanyl-D-alanyl ligase [K01929; EC 6.3.2.10]
- mraY (BN406_02002): phospho-N-acetylmuramoyl-pentapeptide-transferase [K01000; EC 2.7.8.13]
- murG (BN406_01999): UDPdiphospho-muramoylpentapeptide beta-N-acetylglucosaminyltransferase [K02563; EC 2.4.1.227]
